Transport, extracellular in an organism or community that the file does not name
Subsystem of SRR9220399.asm1 (Gibbons-Lab/2021_microbiome_course_data), a genome-scale metabolic model of an organism or community that the file does not name. It holds 64 reactions and 77 genes.
The model file names no subsystems; reactions are grouped by the subsystem or pathway that their identifiers have in BiGG, VMH, KEGG or MetaCyc, so a group may be only a fragment of its pathway.

1. 4 aminobutyrate reversible transport in via proton symport
   4-Aminobutanoate [extracellular space] + H+ [extracellular space] => 4-Aminobutanoate [cytosol] + H+ [cytosol]
   Genes: k141_163_92
   Rhea 28915, 28916; MetaNetX MNXR94994

2. Acetaldehyde reversible transport
   Acetaldehyde [extracellular space] <=> Acetaldehyde [cytosol]
   Genes: none (spontaneous)
   MetaNetX MNXR95212

3. N-acetyl-D-mannosamine transport via PTS
   N-Acetyl-D-mannosamine [extracellular space] + Phosphoenolpyruvate [cytosol] => N-Acetyl-D-mannosamine 6-phosphate [cytosol] + Pyruvate [cytosol]
   Genes: k141_126_46 or k141_58_13
   MetaNetX MNXR95275

4. Acetate transporter
   Acetate [extracellular space] => Acetate [cytosol]
   Genes: k141_169_76
   Rhea 27814, 27815; MetaNetX MNXR95431

5. 2 oxoglutarate reversible transport via symport
   2-Oxoglutarate [extracellular space] + H+ [extracellular space] => 2-Oxoglutarate [cytosol] + H+ [cytosol]
   Genes: k141_190_39 or k141_21_5 or k141_44_24
   Rhea 29011, 29012; MetaNetX MNXR95661

6. L alanine reversible transport via proton symport
   L-Alanine [extracellular space] + H+ [extracellular space] => L-Alanine [cytosol] + H+ [cytosol]
   Genes: k141_169_73 or k141_174_58 or k141_90_58
   Rhea 29443, 29444; MetaNetX MNXR95704

7. Alanine-Sodium symporter
   L-Alanine [extracellular space] + Sodium [extracellular space] => L-Alanine [cytosol] + Sodium [cytosol]
   Genes: k141_169_73 or k141_34_57 or k141_90_58
   Rhea 29283, 29284; MetaNetX MNXR95692

8. L arganine reversible transport via proton symport
   L-Arginine [extracellular space] + H+ [extracellular space] => L-Arginine [cytosol] + H+ [cytosol]
   Genes: k141_174_58 or k141_259_8 or k141_69_12
   MetaNetX MNXR95953

9. ARGtiDF
   L-Arginine [extracellular space] <=> L-Arginine [cytosol]
   Genes: k141_34_57
   Rhea 32143, 32144; MetaNetX MNXR95951

10. Benzoate transport (diffusion)
   Benzoate [extracellular space] <=> Benzoate [cytosol]
   Genes: none (spontaneous)
   Rhea 32811, 32812; MetaNetX MNXR96370

11. Choline transport via proton symport
   Choline [extracellular space] + H+ [extracellular space] => Choline [cytosol] + H+ [cytosol]
   Genes: k141_209_2 or k141_275_5 or k141_69_173
   Rhea 28843, 28844; MetaNetX MNXR96692

12. CO2 transporter via diffusion
   CO2 [extracellular space] <=> CO2 [cytosol]
   Genes: k141_42_59 (can also be spontaneous)
   MetaNetX MNXR96810

13. L cysteine reversible transport via proton symport
   L-Cysteine [extracellular space] + H+ [extracellular space] => L-Cysteine [cytosol] + H+ [cytosol]
   Genes: k141_174_58 or k141_245_68
   MetaNetX MNXR97027

14. Cytidine transport in via sodium symport
   Cytidine [extracellular space] + Sodium [extracellular space] => Cytidine [cytosol] + Sodium [cytosol]
   Genes: k141_174_66 or k141_186_1
   MetaNetX MNXR97045

15. Deoxyadenosine transport in via proton symport
   Deoxyadenosine [extracellular space] + H+ [extracellular space] => Deoxyadenosine [cytosol] + H+ [cytosol]
   Genes: k141_174_66 or k141_186_1
   Rhea 29979, 29980; MetaNetX MNXR97080

16. Deoxycytidine transport in via proton symport
   Deoxycytidine [extracellular space] + H+ [extracellular space] => Deoxycytidine [cytosol] + H+ [cytosol]
   Genes: k141_174_63 or k141_174_66 or k141_186_1
   Rhea 29975, 29976; MetaNetX MNXR97209

17. Deoxyguanosine transport in via proton symport
   Deoxyguanosine [extracellular space] + H+ [extracellular space] => Deoxyguanosine [cytosol] + H+ [cytosol]
   Genes: k141_186_1
   MetaNetX MNXR97325

18. Deoxyinosine transport in via proton symport
   Deoxyinosine [extracellular space] + H+ [extracellular space] => Deoxyinosine [cytosol] + H+ [cytosol]
   Genes: k141_186_1
   Rhea 29971, 29972; MetaNetX MNXR97465

19. Deoxyribose transport via ABC system
   ATP [cytosol] + Deoxyribose [extracellular space] + H2O [cytosol] => ADP [cytosol] + Deoxyribose [cytosol] + H+ [cytosol] + Phosphate [cytosol]
   Genes: k141_89_2 and k141_89_3 and k141_89_4 and k141_89_5
   MetaNetX MNXR97782

20. Deoxyuridine transport in via proton symport
   Deoxyuridine [extracellular space] + H+ [extracellular space] => Deoxyuridine [cytosol] + H+ [cytosol]
   Genes: k141_174_66 or k141_186_1
   Rhea 29967, 29968; MetaNetX MNXR97820

21. D lactate transport via proton symport
   H+ [extracellular space] + D-Lactate [extracellular space] => H+ [cytosol] + D-Lactate [cytosol]
   Genes: k141_182_31
   MetaNetX MNXR97838

22. Ethanolamine transport via diffusion  extracellular
   Ethanolamine [extracellular space] <=> Ethanolamine [cytosol]
   Genes: k141_166_64
   Rhea 32747, 32748; MetaNetX MNXR97974

23. Iron  II  transport
   Fe2+ [extracellular space] => Fe2+ [cytosol]
   Genes: k141_103_48 or k141_121_53 or k141_123_11 or k141_34_19
   Rhea 28486, 28487; MetaNetX MNXR99505

24. Formate transport via diffusion
   Formate [cytosol] => Formate [extracellular space]
   Genes: k141_42_87
   Rhea 29679, 29680; MetaNetX MNXR99620

25. Fructose transport via PEP:Pyr PTS (f6p generating)
   D-Fructose [extracellular space] + Phosphoenolpyruvate [cytosol] => D-Fructose 6-phosphate [cytosol] + Pyruvate [cytosol]
   Genes: k141_174_69 or (k141_115_62 and k141_275_23) or (k141_121_18 and k141_121_19) or (k141_110_82 and k141_110_83 and k141_110_84) or (k141_110_82 and k141_110_83 and k141_115_61) or (k141_110_84 and k141_115_64 and k141_174_69) or (k141_115_62 and k141_275_21 and k141_275_23)
   MetaNetX MNXR99662

26. Fumarate transport via proton symport (2 H)
   Fumarate [extracellular space] + 2 H+ [extracellular space] => Fumarate [cytosol] + 2 H+ [cytosol]
   Genes: k141_165_35
   Rhea 29331, 29332; MetaNetX MNXR99711

27. D-glucose transport in via proton symport
   D-Glucose [extracellular space] + H+ [extracellular space] => D-Glucose [cytosol] + H+ [cytosol]
   Genes: k141_240_51 or k141_32_37
   MetaNetX MNXR100238

28. L glutamine reversible transport via proton symport
   L-Glutamine [extracellular space] + H+ [extracellular space] => L-Glutamine [cytosol] + H+ [cytosol]
   Genes: k141_174_58
   MetaNetX MNXR100260

29. Glyceraldehyde facilitated diffusion
   D-Glyceraldehyde [extracellular space] <=> D-Glyceraldehyde [cytosol]
   Genes: k141_121_41 or k141_42_59
   MetaNetX MNXR100311

30. Glycolate transport via proton symport, reversible
   Glycolate [extracellular space] + H+ [extracellular space] => Glycolate [cytosol] + H+ [cytosol]
   Genes: k141_118_10 or k141_182_31
   Rhea 29411, 29412; MetaNetX MNXR100334

31. Glycerol transport via channel
   Glycerol [cytosol] <=> Glycerol [extracellular space]
   Genes: k141_121_41 or k141_42_59
   Rhea 29675, 29676; MetaNetX MNXR100343

32. Glycine reversible transport via proton symport
   Glycine [extracellular space] + H+ [extracellular space] => Glycine [cytosol] + H+ [cytosol]
   Genes: k141_103_32 or k141_169_73 or k141_174_58 or k141_90_58
   Rhea 28899, 28900; MetaNetX MNXR100368

33. Glycine transport via sodium symport
   Glycine [extracellular space] + Sodium [extracellular space] => Glycine [cytosol] + Sodium [cytosol]
   Genes: k141_169_73
   MetaNetX MNXR100351

34. Guanine transport
   Guanine [extracellular space] <=> Guanine [cytosol]
   Genes: k141_69_25
   MetaNetX MNXR100465

35. Guanine reversible transport via proton symport
   Guanine [extracellular space] + H+ [extracellular space] => Guanine [cytosol] + H+ [cytosol]
   Genes: k141_118_70 or k141_32_3
   MetaNetX MNXR100466

36. H2O transport via diffusion
   H2O [extracellular space] <=> H2O [cytosol]
   Genes: k141_121_41 or k141_32_37 or k141_42_59 (can also be spontaneous)
   Rhea 29667, 29668; MetaNetX MNXR98641

37. Hypoxanthine reversible transport via proton symport
   H+ [extracellular space] + Hypoxanthine [extracellular space] => H+ [cytosol] + Hypoxanthine [cytosol]
   Genes: k141_118_70 or k141_32_3
   MetaNetX MNXR100748

38. L lysine reversible transport via proton symport
   H+ [extracellular space] + L-Lysine [extracellular space] => H+ [cytosol] + L-Lysine [cytosol]
   Genes: k141_174_58
   Rhea 28911, 28912; MetaNetX MNXR101266

39. LYStiDF
   L-Lysine [extracellular space] <=> L-Lysine [cytosol]
   Genes: k141_174_58 or k141_34_57
   MetaNetX MNXR101269

40. L lactate reversible transport via proton symport
   H+ [extracellular space] + L-Lactate [extracellular space] => H+ [cytosol] + L-Lactate [cytosol]
   Genes: k141_118_10 or k141_182_31 or k141_259_49
   Rhea 29415, 29416; MetaNetX MNXR101277

41. Maltotetraose transport via ABC system, EC 3.6.3
   ATP [cytosol] + H2O [cytosol] + Maltotetraose [extracellular space] => ADP [cytosol] + H+ [cytosol] + Maltotetraose [cytosol] + Phosphate [cytosol]
   Genes: k141_203_93 and k141_203_94 and k141_203_95
   MetaNetX MNXR101360

42. Maltose transport in via proton symport
   H+ [extracellular space] + Maltose [extracellular space] => H+ [cytosol] + Maltose [cytosol]
   Genes: k141_169_112
   MetaNetX MNXR101365

43. Malate transport via proton symport (2 H)
   2 H+ [extracellular space] + L-Malate [extracellular space] => 2 H+ [cytosol] + L-Malate [cytosol]
   Genes: k141_165_35
   Rhea 29339, 29340; MetaNetX MNXR101370

44. D mannose transport in via proton symport
   H+ [extracellular space] + D-Mannose [extracellular space] => H+ [cytosol] + D-Mannose [cytosol]
   Genes: k141_110_92 or k141_169_112 or k141_203_96
   MetaNetX MNXR101403

45. L methionine reversible transport via proton symport
   H+ [extracellular space] + L-Methionine [extracellular space] => H+ [cytosol] + L-Methionine [cytosol]
   Genes: k141_174_58
   MetaNetX MNXR101490

46. Sodium transport (uniport)
   Sodium [extracellular space] => Sodium [cytosol]
   Genes: k141_203_58 or k141_32_37
   Rhea 34963, 34964; MetaNetX MNXR101804

47. Sodium proton antiporter  HNA is 11
   H+ [extracellular space] + Sodium [cytosol] => H+ [cytosol] + Sodium [extracellular space]
   Genes: k141_169_82 or k141_186_99 or k141_203_58 or k141_69_20
   Rhea 29419, 29420; MetaNetX MNXR101803

48. Ammonia reversible transport
   Ammonium [extracellular space] <=> Ammonium [cytosol]
   Genes: k141_121_41 or k141_69_46
   Rhea 28747, 28748; MetaNetX MNXR101950

49. Nmntp
   H+ [extracellular space] + NMN [extracellular space] => H+ [cytosol] + NMN [cytosol]
   Genes: k141_21_24
   MetaNetX MNXR101973

50. Phosphate reversible transport via symport
   H+ [extracellular space] + Phosphate [extracellular space] => H+ [cytosol] + Phosphate [cytosol]
   Genes: k141_182_51 or k141_240_81
   Rhea 29939, 29940; MetaNetX MNXR102872

51. Pantothenate reversible transport via proton symport
   H+ [extracellular space] + (R)-Pantothenate [extracellular space] => H+ [cytosol] + (R)-Pantothenate [cytosol]
   Genes: k141_203_56
   MetaNetX MNXR103053

52. L proline reversible transport via proton symport
   H+ [extracellular space] + L-Proline [extracellular space] => H+ [cytosol] + L-Proline [cytosol]
   Genes: k141_174_58 or k141_190_39 or k141_19_43 or k141_203_11 or k141_30_24 or k141_69_95
   Rhea 28963, 28964; MetaNetX MNXR103211

53. Na+/Proline-L symporter
   Sodium [extracellular space] + L-Proline [extracellular space] => Sodium [cytosol] + L-Proline [cytosol]
   Genes: k141_30_24
   Rhea 28967, 28968; MetaNetX MNXR103197

54. Pyruvate transport in via proton symport
   H+ [extracellular space] + Pyruvate [extracellular space] => H+ [cytosol] + Pyruvate [cytosol]
   Genes: k141_240_81
   MetaNetX MNXR103385

55. Succinate transport via proton symport
   H+ [extracellular space] + Succinate [extracellular space] => H+ [cytosol] + Succinate [cytosol]
   Genes: k141_165_35 or k141_21_5 or k141_90_134
   MetaNetX MNXR104622

56. Thymidine transport in via sodium symport
   Sodium [extracellular space] + Thymidine [extracellular space] => Sodium [cytosol] + Thymidine [cytosol]
   Genes: k141_174_66 or k141_186_1
   MetaNetX MNXR104819

57. Thymine reversible transport via facilated diffusion
   Thymine [extracellular space] <=> Thymine [cytosol]
   Genes: k141_69_25
   MetaNetX MNXR104853

58. Uracil transport via facilated diffusion
   Uracil [extracellular space] <=> Uracil [cytosol]
   Genes: k141_166_16 or k141_69_25
   Rhea 27318, 27319; MetaNetX MNXR105147

59. Urea transport via facilitate diffusion
   Urea [extracellular space] <=> Urea [cytosol]
   Genes: k141_121_41 or k141_32_37 or k141_42_59
   Rhea 32799, 32800; MetaNetX MNXR105156

60. Uridine transport in via proton symport
   H+ [extracellular space] + Uridine [extracellular space] => H+ [cytosol] + Uridine [cytosol]
   Genes: k141_174_63 or k141_174_66 or k141_186_1
   Rhea 29951, 29952; MetaNetX MNXR105166

61. D xylose reversible transport
   D-Xylose [extracellular space] <=> D-Xylose [cytosol]
   Genes: k141_118_63 or (k141_115_69 and k141_275_21 and k141_275_23)
   MetaNetX MNXR105270

62. Ornithine transport via diffusion
   Ornithine [extracellular space] <=> Ornithine [cytosol]
   Genes: k141_34_57
   MetaNetX MNXR102223

63. Putrescine/ornithine antiporter
   Ornithine [cytosol] + Putrescine [extracellular space] <=> Ornithine [extracellular space] + Putrescine [cytosol]
   Genes: k141_90_131
   Rhea 28827, 28828; MetaNetX MNXR103336

64. Orntithine reversible transport in via proton symport
   H+ [extracellular space] + Ornithine [extracellular space] => H+ [cytosol] + Ornithine [cytosol]
   Genes: k141_174_58
   MetaNetX MNXR102224